output_orthofinder_from_ec042 (PaulineGHG/aucomana): adenosine nucleotides degradation II
Organism: an organism or community that the file does not name
5 reactions and 12 genes.

1. 5'-nucleotidase
   AMP + H2O => adenosine + phosphate  (cytosol)
   Genes: (c5454) or (c0600) or (c4898 and c4895 and c4896) or (c2832) or (c3311)

2. adenosine deaminase
   adenosine + H+ + H2O => inosine + ammonium  (cytosol)
   Genes: c2015

3. purine nucleoside phosphorylase
   inosine + phosphate <=> hypoxanthine + α-D-ribose-1-phosphate  (cytosol)
   Genes: c5468

4. xanthine dehydrogenase
   hypoxanthine + NAD+ + H2O => xanthine + NADH + H+  (cytosol)
   Genes: (c3446) or (c3445) or (c3444)

5. xanthine dehydrogenase
   xanthine + H2O + NAD+ <=> urate + NADH + H+  (cytosol)
   Genes: (c3446) or (c3445) or (c3444)

Genes: c2015, c5454, c0600, c4898, c4895, c4896, c2832, c3311, c5468, c3446, c3445, c3444